myb71 (jotech/gapseq): NAD phosphorylation and transhydrogenation
Organism: an organism or community that the file does not name
8 reactions and 3 genes.

- ATP + NAD -> H+ + ADP + NADP in the cytosol. ATP:NAD+ 2'-phosphotransferase (EC 2.7.1.23), encoded by MYb71_1_1141. KEGG R00104; MetaNetX MNXR101882.
- NAD + NADPH <-> NADH + NADP in the cytosol. NADPH:NAD+ oxidoreductase (B-specific) (EC 7.1.1.1), encoded by MYb71_1_2020 and MYb71_1_2022. KEGG R00112; MetaNetX MNXR101898.
- NADH [cytosol] + NADP [cytosol] + 2 H+ [extracellular space] -> 2 H+ [cytosol] + NAD [cytosol] + NADPH [cytosol]. NAD(P) transhydrogenase (periplasm) (EC 7.1.1.1), encoded by MYb71_1_2020 and MYb71_1_2022.
- NAD + GTP -> H+ + NADP + GDP in the cytosol. NAD kinase (GTP) (EC 2.7.1.23), encoded by MYb71_1_1141.
- NAD + dATP -> H+ + NADP + dADP in the cytosol. NAD kinase (dATP) (EC 2.7.1.23), encoded by MYb71_1_1141.
- NAD + dGTP -> H+ + NADP + dGDP in the cytosol. NAD kinase (dGTP) (EC 2.7.1.23), encoded by MYb71_1_1141.
- NAD + dCTP -> H+ + NADP + dCDP in the cytosol. NAD kinase (dCTP) (EC 2.7.1.23), encoded by MYb71_1_1141.
- NAD + TTP -> H+ + NADP + dTDP in the cytosol. NAD kinase (dTTP) (EC 2.7.1.23), encoded by MYb71_1_1141.